Pentose and glucuronate interconversions in Bacillus cereus subsp. cytotoxis (strain NVH 391-98)
Subsystem of Path2Models BMID000000141238, a genome-scale metabolic model of Bacillus cereus subsp. cytotoxis (strain NVH 391-98). It holds 4 reactions and 10 genes.
The model assigns no subsystems; reactions are grouped by the KEGG pathway of their KEGG reaction, so a group may be only a fragment of its pathway. Arrows are two-way because the pipeline did not curate directions.

1. D-Ribulose-5-phosphate 3-epimerase (MNXR4653_i), EC 5.1.3.1
   D-xylulose 5-phosphate(2-) <=> D-ribulose 5-phosphate(2-)  (intracellular)
   Genes: rpe or MetaCyc_GH2A_2620_MONOMER

2. UTP:alpha-D-glucose-1-phosphate uridylyltransferase (MNXR37123_i), EC 2.7.7.9
   H(+) + diphosphate(3-) + UDP-D-glucose(2-) <=> H(+) + UTP (3-) + alpha-D-glucose 1-phosphate(2-)  (intracellular)
   Genes: BCER98_RS10605 or galU

3. UDP-glucose:NAD+ 6-oxidoreductase (MNXR24865_i), EC 1.1.1.22
   H2O + UDP-D-glucose(2-) + 2 NAD(+) <=> 3 H(+) + 2 NADH(2-) + UDP-alpha-D-glucuronate(3-)  (intracellular)
   Genes: BCER98_RS10610 or MetaCyc_GH2A_2265_MONOMER or MetaCyc_GH2A_499_MONOMER or MetaCyc_GH2A_2187_MONOMER

4. 2,5-dioxopentanoate:NADP+ 5-oxidoreductase (MNXR5727_i), EC 1.2.1.-, 1.2.1.26, 1.2.1.3
   H2O + NADP(+) + 2,5-dioxopentanoate <=> 2 H(+) + 2-oxoglutarate + NADPH  (intracellular)
   Genes: BCER98_RS05480 or BCER98_RS11350

Genes: rpe, MetaCyc_GH2A_2620_MONOMER, BCER98_RS10605, galU, BCER98_RS10610, MetaCyc_GH2A_2265_MONOMER, MetaCyc_GH2A_499_MONOMER, MetaCyc_GH2A_2187_MONOMER, BCER98_RS05480, BCER98_RS11350